Model Exported from COBRA Toolbox (emilpaulitz/PCM): glycerophospholipid metabolism
Organism: Arabidopsis thaliana
55 reactions and 21 genes.

1. phospholipase D (PLD_h1_EXP_1), EC 3.1.4.4
   H2O, water [cytosol] + [GP0101] PC(16:0/18:2(9Z,12Z)) [outerChloroplastEnvelopeMembrane] + 1.11923 prot_Q9SSQ9 [chloroplast] → H+, proton [cytosol] + Choline [cytosol] + [GP1001] PA(16:0/18:2(9Z,12Z)), eukaryotic [outerChloroplastEnvelopeMembrane]
   Genes: PLDALPHA2

2. phospholipase D (PLD_h1_EXP_10), EC 3.1.4.4
   H2O, water [cytosol] + [GP0101] PC(16:0/18:2(9Z,12Z)) [outerChloroplastEnvelopeMembrane] + 11407.9 prot_P58766 [chloroplast] → H+, proton [cytosol] + Choline [cytosol] + [GP1001] PA(16:0/18:2(9Z,12Z)), eukaryotic [outerChloroplastEnvelopeMembrane]
   Genes: PLDALPHA3

3. phospholipase D (PLD_h1_EXP_2), EC 3.1.4.4
   H2O, water [cytosol] + [GP0101] PC(16:0/18:2(9Z,12Z)) [outerChloroplastEnvelopeMembrane] + 14797.3 prot_P93733 [chloroplast] → H+, proton [cytosol] + Choline [cytosol] + [GP1001] PA(16:0/18:2(9Z,12Z)), eukaryotic [outerChloroplastEnvelopeMembrane]
   Genes: PLDBETA1

4. phospholipase D (PLD_h1_EXP_3), EC 3.1.4.4
   H2O, water [cytosol] + [GP0101] PC(16:0/18:2(9Z,12Z)) [outerChloroplastEnvelopeMembrane] + 14517.4 prot_Q9M9W8 [chloroplast] → H+, proton [cytosol] + Choline [cytosol] + [GP1001] PA(16:0/18:2(9Z,12Z)), eukaryotic [outerChloroplastEnvelopeMembrane]
   Genes: PLDP2

5. phospholipase D (PLD_h1_EXP_4), EC 3.1.4.4
   H2O, water [cytosol] + [GP0101] PC(16:0/18:2(9Z,12Z)) [outerChloroplastEnvelopeMembrane] + 11222.9 prot_Q38882 [chloroplast] → H+, proton [cytosol] + Choline [cytosol] + [GP1001] PA(16:0/18:2(9Z,12Z)), eukaryotic [outerChloroplastEnvelopeMembrane]
   Genes: PLDALPHA1

6. phospholipase D (PLD_h1_EXP_5), EC 3.1.4.4
   H2O, water [cytosol] + [GP0101] PC(16:0/18:2(9Z,12Z)) [outerChloroplastEnvelopeMembrane] + 15213.2 prot_Q9LRZ5 [chloroplast] → H+, proton [cytosol] + Choline [cytosol] + [GP1001] PA(16:0/18:2(9Z,12Z)), eukaryotic [outerChloroplastEnvelopeMembrane]
   Genes: PLDP1

7. phospholipase D (PLD_h1_EXP_6), EC 3.1.4.4
   H2O, water [cytosol] + [GP0101] PC(16:0/18:2(9Z,12Z)) [outerChloroplastEnvelopeMembrane] + 12726.7 prot_O23078 [chloroplast] → H+, proton [cytosol] + Choline [cytosol] + [GP1001] PA(16:0/18:2(9Z,12Z)), eukaryotic [outerChloroplastEnvelopeMembrane]
   Genes: PLDBETA2

8. phospholipase D (PLD_h1_EXP_7), EC 3.1.4.4
   H2O, water [cytosol] + [GP0101] PC(16:0/18:2(9Z,12Z)) [outerChloroplastEnvelopeMembrane] + 11733.1 prot_Q9T051 [chloroplast] → H+, proton [cytosol] + Choline [cytosol] + [GP1001] PA(16:0/18:2(9Z,12Z)), eukaryotic [outerChloroplastEnvelopeMembrane]
   Genes: PLDGAMMA2

9. phospholipase D (PLD_h1_EXP_8), EC 3.1.4.4
   H2O, water [cytosol] + [GP0101] PC(16:0/18:2(9Z,12Z)) [outerChloroplastEnvelopeMembrane] + 11911.3 prot_Q9T052 [chloroplast] → H+, proton [cytosol] + Choline [cytosol] + [GP1001] PA(16:0/18:2(9Z,12Z)), eukaryotic [outerChloroplastEnvelopeMembrane]
   Genes: PLDGAMMA3

10. phospholipase D (PLD_h1_EXP_9), EC 3.1.4.4
   H2O, water [cytosol] + [GP0101] PC(16:0/18:2(9Z,12Z)) [outerChloroplastEnvelopeMembrane] + 11679.9 prot_Q9T053 [chloroplast] → H+, proton [cytosol] + Choline [cytosol] + [GP1001] PA(16:0/18:2(9Z,12Z)), eukaryotic [outerChloroplastEnvelopeMembrane]
   Genes: PLDGAMMA1

11. phospholipase D (PLD_h2_EXP_1), EC 3.1.4.4
   H2O, water [cytosol] + [GP0101] PC(18:2(9Z,12Z)/18:2(9Z,12Z)) [outerChloroplastEnvelopeMembrane] + 1.11923 prot_Q9SSQ9 [chloroplast] → H+, proton [cytosol] + Choline [cytosol] + [GP1001] PA(18:2(9Z,12Z)/18:2(9Z,12Z)) [outerChloroplastEnvelopeMembrane]
   Genes: PLDALPHA2

12. phospholipase D (PLD_h2_EXP_10), EC 3.1.4.4
   H2O, water [cytosol] + [GP0101] PC(18:2(9Z,12Z)/18:2(9Z,12Z)) [outerChloroplastEnvelopeMembrane] + 11407.9 prot_P58766 [chloroplast] → H+, proton [cytosol] + Choline [cytosol] + [GP1001] PA(18:2(9Z,12Z)/18:2(9Z,12Z)) [outerChloroplastEnvelopeMembrane]
   Genes: PLDALPHA3

13. phospholipase D (PLD_h2_EXP_2), EC 3.1.4.4
   H2O, water [cytosol] + [GP0101] PC(18:2(9Z,12Z)/18:2(9Z,12Z)) [outerChloroplastEnvelopeMembrane] + 14797.3 prot_P93733 [chloroplast] → H+, proton [cytosol] + Choline [cytosol] + [GP1001] PA(18:2(9Z,12Z)/18:2(9Z,12Z)) [outerChloroplastEnvelopeMembrane]
   Genes: PLDBETA1

14. phospholipase D (PLD_h2_EXP_3), EC 3.1.4.4
   H2O, water [cytosol] + [GP0101] PC(18:2(9Z,12Z)/18:2(9Z,12Z)) [outerChloroplastEnvelopeMembrane] + 14517.4 prot_Q9M9W8 [chloroplast] → H+, proton [cytosol] + Choline [cytosol] + [GP1001] PA(18:2(9Z,12Z)/18:2(9Z,12Z)) [outerChloroplastEnvelopeMembrane]
   Genes: PLDP2

15. phospholipase D (PLD_h2_EXP_4), EC 3.1.4.4
   H2O, water [cytosol] + [GP0101] PC(18:2(9Z,12Z)/18:2(9Z,12Z)) [outerChloroplastEnvelopeMembrane] + 11222.9 prot_Q38882 [chloroplast] → H+, proton [cytosol] + Choline [cytosol] + [GP1001] PA(18:2(9Z,12Z)/18:2(9Z,12Z)) [outerChloroplastEnvelopeMembrane]
   Genes: PLDALPHA1

16. phospholipase D (PLD_h2_EXP_5), EC 3.1.4.4
   H2O, water [cytosol] + [GP0101] PC(18:2(9Z,12Z)/18:2(9Z,12Z)) [outerChloroplastEnvelopeMembrane] + 15213.2 prot_Q9LRZ5 [chloroplast] → H+, proton [cytosol] + Choline [cytosol] + [GP1001] PA(18:2(9Z,12Z)/18:2(9Z,12Z)) [outerChloroplastEnvelopeMembrane]
   Genes: PLDP1

17. phospholipase D (PLD_h2_EXP_6), EC 3.1.4.4
   H2O, water [cytosol] + [GP0101] PC(18:2(9Z,12Z)/18:2(9Z,12Z)) [outerChloroplastEnvelopeMembrane] + 12726.7 prot_O23078 [chloroplast] → H+, proton [cytosol] + Choline [cytosol] + [GP1001] PA(18:2(9Z,12Z)/18:2(9Z,12Z)) [outerChloroplastEnvelopeMembrane]
   Genes: PLDBETA2

18. phospholipase D (PLD_h2_EXP_7), EC 3.1.4.4
   H2O, water [cytosol] + [GP0101] PC(18:2(9Z,12Z)/18:2(9Z,12Z)) [outerChloroplastEnvelopeMembrane] + 11733.1 prot_Q9T051 [chloroplast] → H+, proton [cytosol] + Choline [cytosol] + [GP1001] PA(18:2(9Z,12Z)/18:2(9Z,12Z)) [outerChloroplastEnvelopeMembrane]
   Genes: PLDGAMMA2

19. phospholipase D (PLD_h2_EXP_8), EC 3.1.4.4
   H2O, water [cytosol] + [GP0101] PC(18:2(9Z,12Z)/18:2(9Z,12Z)) [outerChloroplastEnvelopeMembrane] + 11911.3 prot_Q9T052 [chloroplast] → H+, proton [cytosol] + Choline [cytosol] + [GP1001] PA(18:2(9Z,12Z)/18:2(9Z,12Z)) [outerChloroplastEnvelopeMembrane]
   Genes: PLDGAMMA3

20. phospholipase D (PLD_h2_EXP_9), EC 3.1.4.4
   H2O, water [cytosol] + [GP0101] PC(18:2(9Z,12Z)/18:2(9Z,12Z)) [outerChloroplastEnvelopeMembrane] + 11679.9 prot_Q9T053 [chloroplast] → H+, proton [cytosol] + Choline [cytosol] + [GP1001] PA(18:2(9Z,12Z)/18:2(9Z,12Z)) [outerChloroplastEnvelopeMembrane]
   Genes: PLDGAMMA1

21. phospholipase D (PLD_h3_EXP_1), EC 3.1.4.4
   H2O, water [cytosol] + [GP0101] PC(18:1(9Z)_18:2(9Z,12Z)) [outerChloroplastEnvelopeMembrane] + 11192.3 prot_Q9SSQ9 [chloroplast] → H+, proton [cytosol] + Choline [cytosol] + [GP1001] PA(18:1(9Z)_18:2(9Z,12Z)) [outerChloroplastEnvelopeMembrane]
   Genes: PLDALPHA2

22. phospholipase D (PLD_h3_EXP_10), EC 3.1.4.4
   H2O, water [cytosol] + [GP0101] PC(18:1(9Z)_18:2(9Z,12Z)) [outerChloroplastEnvelopeMembrane] + 11407.9 prot_P58766 [chloroplast] → H+, proton [cytosol] + Choline [cytosol] + [GP1001] PA(18:1(9Z)_18:2(9Z,12Z)) [outerChloroplastEnvelopeMembrane]
   Genes: PLDALPHA3

23. phospholipase D (PLD_h3_EXP_2), EC 3.1.4.4
   H2O, water [cytosol] + [GP0101] PC(18:1(9Z)_18:2(9Z,12Z)) [outerChloroplastEnvelopeMembrane] + 14797.3 prot_P93733 [chloroplast] → H+, proton [cytosol] + Choline [cytosol] + [GP1001] PA(18:1(9Z)_18:2(9Z,12Z)) [outerChloroplastEnvelopeMembrane]
   Genes: PLDBETA1

24. phospholipase D (PLD_h3_EXP_3), EC 3.1.4.4
   H2O, water [cytosol] + [GP0101] PC(18:1(9Z)_18:2(9Z,12Z)) [outerChloroplastEnvelopeMembrane] + 14517.4 prot_Q9M9W8 [chloroplast] → H+, proton [cytosol] + Choline [cytosol] + [GP1001] PA(18:1(9Z)_18:2(9Z,12Z)) [outerChloroplastEnvelopeMembrane]
   Genes: PLDP2

25. phospholipase D (PLD_h3_EXP_4), EC 3.1.4.4
   H2O, water [cytosol] + [GP0101] PC(18:1(9Z)_18:2(9Z,12Z)) [outerChloroplastEnvelopeMembrane] + 11222.9 prot_Q38882 [chloroplast] → H+, proton [cytosol] + Choline [cytosol] + [GP1001] PA(18:1(9Z)_18:2(9Z,12Z)) [outerChloroplastEnvelopeMembrane]
   Genes: PLDALPHA1

26. phospholipase D (PLD_h3_EXP_5), EC 3.1.4.4
   H2O, water [cytosol] + [GP0101] PC(18:1(9Z)_18:2(9Z,12Z)) [outerChloroplastEnvelopeMembrane] + 15213.2 prot_Q9LRZ5 [chloroplast] → H+, proton [cytosol] + Choline [cytosol] + [GP1001] PA(18:1(9Z)_18:2(9Z,12Z)) [outerChloroplastEnvelopeMembrane]
   Genes: PLDP1

27. phospholipase D (PLD_h3_EXP_6), EC 3.1.4.4
   H2O, water [cytosol] + [GP0101] PC(18:1(9Z)_18:2(9Z,12Z)) [outerChloroplastEnvelopeMembrane] + 12726.7 prot_O23078 [chloroplast] → H+, proton [cytosol] + Choline [cytosol] + [GP1001] PA(18:1(9Z)_18:2(9Z,12Z)) [outerChloroplastEnvelopeMembrane]
   Genes: PLDBETA2

28. phospholipase D (PLD_h3_EXP_7), EC 3.1.4.4
   H2O, water [cytosol] + [GP0101] PC(18:1(9Z)_18:2(9Z,12Z)) [outerChloroplastEnvelopeMembrane] + 11733.1 prot_Q9T051 [chloroplast] → H+, proton [cytosol] + Choline [cytosol] + [GP1001] PA(18:1(9Z)_18:2(9Z,12Z)) [outerChloroplastEnvelopeMembrane]
   Genes: PLDGAMMA2

29. phospholipase D (PLD_h3_EXP_8), EC 3.1.4.4
   H2O, water [cytosol] + [GP0101] PC(18:1(9Z)_18:2(9Z,12Z)) [outerChloroplastEnvelopeMembrane] + 11911.3 prot_Q9T052 [chloroplast] → H+, proton [cytosol] + Choline [cytosol] + [GP1001] PA(18:1(9Z)_18:2(9Z,12Z)) [outerChloroplastEnvelopeMembrane]
   Genes: PLDGAMMA3

30. phospholipase D (PLD_h3_EXP_9), EC 3.1.4.4
   H2O, water [cytosol] + [GP0101] PC(18:1(9Z)_18:2(9Z,12Z)) [outerChloroplastEnvelopeMembrane] + 11679.9 prot_Q9T053 [chloroplast] → H+, proton [cytosol] + Choline [cytosol] + [GP1001] PA(18:1(9Z)_18:2(9Z,12Z)) [outerChloroplastEnvelopeMembrane]
   Genes: PLDGAMMA1

31. sn-glycero-3-phosphocholine glycerophosphohydrolase (R01030), EC 3.1.4.2, 3.1.4.46
   H2O, water + sn-Glycero-3-phosphocholine + 0.0514078 prot_Q9SGA2 → 2 H+, proton + sn-Glycerol 3-phosphate + Choline  (chloroplast)
   Genes: SRG3
   Note: Evidence and GPR from Uniprot or BRENDA

32. sn-Glycerol-3-phosphate:NAD+ 2-oxidoreductase (R00842_EXP_1), EC 1.1.1.8
   NADH + H+, proton + glycerone phosphate + 0.0521898 prot_Q949Q0 → sn-Glycerol 3-phosphate + NAD+  (chloroplast)
   Genes: GLY1

33. sn-glycerol-3-phosphate:NADP+ 2-oxidoreductase (R00844), EC 1.1.1.94
   NADP+ + sn-Glycerol 3-phosphate + 0.211759 prot_Q949Q0 → NADPH + H+, proton + glycerone phosphate  (chloroplast)
   Genes: GLY1
   Note: Evidence and GPR from Uniprot or BRENDA

34. sn-Glycerol-3-phosphate:NAD+ 2-oxidoreductase (R00842_EXP_2), EC 1.1.1.8
   NADH + H+, proton + glycerone phosphate + 0.050684 prot_Q9SCX9 → sn-Glycerol 3-phosphate + NAD+  (chloroplast)
   Genes: GPDHp

35. acyl-CoA:sn-glycerol-3-phosphate 1-O-acyltransferase (R00851), EC 2.3.1.15
   Acyl-CoA + sn-Glycerol 3-phosphate + 1273.26 prot_Q43307 → 2 H+, proton + 1-Acyl-sn-glycerol 3-phosphate + CoA  (chloroplast)
   Genes: ATS1

36. acyl-CoA:sn-glycerol-3-phosphate 1-O-acyltransferase (reversible) (R00851_REV), EC 2.3.1.15
   2 H+, proton + 1-Acyl-sn-glycerol 3-phosphate + CoA + 152.569 prot_Q43307 → Acyl-CoA + sn-Glycerol 3-phosphate  (chloroplast)
   Genes: ATS1

37. ATP:ethanolamine O-phosphotransferase (R01468), EC 2.7.1.82
   Adenosine 5-triphosphate + H+, proton + Ethanolamine + 0.306794 prot_standard → Adenosine 5-diphosphate + Ethanolamine phosphate  (chloroplast)
   Note: Evidence and GPR from Uniprot or BRENDA

38. phosphatidylcholine 1-acylhydrolase (R01316_EXP_1), EC 3.1.1.32
   H2O, water + Phosphatidylcholine + 381.803 prot_F4HXL0 → Fatty acid + 2-Acyl-sn-glycero-3-phosphocholine  (chloroplast)
   Genes: AT1G02660
   Note: Evidence and GPR from Uniprot or BRENDA

39. phosphatidylcholine 1-acylhydrolase (R01316_EXP_2), EC 3.1.1.32
   H2O, water + Phosphatidylcholine + 257.31 prot_Q9MA46 → Fatty acid + 2-Acyl-sn-glycero-3-phosphocholine  (chloroplast)
   Genes: DGL
   Note: Evidence and GPR from Uniprot or BRENDA

40. phosphatidylcholine 1-acylhydrolase (R01316_EXP_3), EC 3.1.1.32
   H2O, water + Phosphatidylcholine + 243.47 prot_Q948R1 → Fatty acid + 2-Acyl-sn-glycero-3-phosphocholine  (chloroplast)
   Genes: DAD1
   Note: Evidence and GPR from Uniprot or BRENDA

41. phosphatidylcholine 1-acylhydrolase (R01316_EXP_4), EC 3.1.1.32
   H2O, water + Phosphatidylcholine + 349.586 prot_Q7Y220 → Fatty acid + 2-Acyl-sn-glycero-3-phosphocholine  (chloroplast)
   Genes: AT3G61680
   Note: Evidence and GPR from Uniprot or BRENDA

42. phosphatidylcholine 1-acylhydrolase (R01316_EXP_5), EC 3.1.1.32
   H2O, water + Phosphatidylcholine + 355.965 prot_Q940L4 → Fatty acid + 2-Acyl-sn-glycero-3-phosphocholine  (chloroplast)
   Genes: AT3G62590
   Note: Evidence and GPR from Uniprot or BRENDA

43. sn-glycero-3-phosphoethanolamine glycerophosphohydrolase (R01470), EC 3.1.4.2, 3.1.4.46
   H2O, water + sn-Glycero-3-phosphoethanolamine + 0.0514078 prot_Q9SGA2 → 2 H+, proton + sn-Glycerol 3-phosphate + Ethanolamine  (chloroplast)
   Genes: SRG3
   Note: Evidence and GPR from Uniprot or BRENDA

44. phosphatidylethanolamine 1-acylhydrolase (R02054_EXP_1), EC 3.1.1.32
   H2O, water + Phosphatidylethanolamine + 0.0345441 prot_F4HXL0 → Fatty acid + 2-Acyl-sn-glycero-3-phosphoethanolamine  (chloroplast)
   Genes: AT1G02660
   Note: Evidence and GPR from Uniprot or BRENDA

45. phosphatidylethanolamine 1-acylhydrolase (R02054_EXP_2), EC 3.1.1.32
   H2O, water + Phosphatidylethanolamine + 0.0232804 prot_Q9MA46 → Fatty acid + 2-Acyl-sn-glycero-3-phosphoethanolamine  (chloroplast)
   Genes: DGL
   Note: Evidence and GPR from Uniprot or BRENDA

46. phosphatidylethanolamine 1-acylhydrolase (R02054_EXP_3), EC 3.1.1.32
   H2O, water + Phosphatidylethanolamine + 0.0220282 prot_Q948R1 → Fatty acid + 2-Acyl-sn-glycero-3-phosphoethanolamine  (chloroplast)
   Genes: DAD1
   Note: Evidence and GPR from Uniprot or BRENDA

47. phosphatidylethanolamine 1-acylhydrolase (R02054_EXP_4), EC 3.1.1.32
   H2O, water + Phosphatidylethanolamine + 0.0316292 prot_Q7Y220 → Fatty acid + 2-Acyl-sn-glycero-3-phosphoethanolamine  (chloroplast)
   Genes: AT3G61680
   Note: Evidence and GPR from Uniprot or BRENDA

48. phosphatidylethanolamine 1-acylhydrolase (R02054_EXP_5), EC 3.1.1.32
   H2O, water + Phosphatidylethanolamine + 0.0322063 prot_Q940L4 → Fatty acid + 2-Acyl-sn-glycero-3-phosphoethanolamine  (chloroplast)
   Genes: AT3G62590
   Note: Evidence and GPR from Uniprot or BRENDA

49. acyl-CoA:1-acyl-sn-glycerol-3-phosphate 2-O-acyltransferase (R02241_EXP_1), EC 2.3.1.51
   Phosphatidate + CoA + 10.8278 prot_F4I1L3 → Acyl-CoA + 1-Acyl-sn-glycerol 3-phosphate  (chloroplast)
   Genes: ACC2
   Note: Imported from aragem model, gpr from Uniprot

50. acyl-CoA:1-acyl-sn-glycerol-3-phosphate 2-O-acyltransferase (R02241_EXP_2), EC 2.3.1.51
   Phosphatidate + CoA + 1.87166 prot_Q8GXU8 → Acyl-CoA + 1-Acyl-sn-glycerol 3-phosphate  (chloroplast)
   Genes: ATS2
   Note: Imported from aragem model, gpr from Uniprot

51. 3-sn-phosphatidyl-L-serine sn-1 acylhydrolase (R04034_EXP_1), EC 3.1.1.111, 3.1.1.32
   H2O, water + Phosphatidylserine + 0.0345441 prot_F4HXL0 → Fatty acid + 2-Acyl-sn-glycero-3-phosphoserine  (chloroplast)
   Genes: AT1G02660
   Note: Evidence and GPR from Uniprot or BRENDA

52. 3-sn-phosphatidyl-L-serine sn-1 acylhydrolase (R04034_EXP_2), EC 3.1.1.111, 3.1.1.32
   H2O, water + Phosphatidylserine + 0.0232804 prot_Q9MA46 → Fatty acid + 2-Acyl-sn-glycero-3-phosphoserine  (chloroplast)
   Genes: DGL
   Note: Evidence and GPR from Uniprot or BRENDA

53. 3-sn-phosphatidyl-L-serine sn-1 acylhydrolase (R04034_EXP_3), EC 3.1.1.111, 3.1.1.32
   H2O, water + Phosphatidylserine + 0.0220282 prot_Q948R1 → Fatty acid + 2-Acyl-sn-glycero-3-phosphoserine  (chloroplast)
   Genes: DAD1
   Note: Evidence and GPR from Uniprot or BRENDA

54. 3-sn-phosphatidyl-L-serine sn-1 acylhydrolase (R04034_EXP_4), EC 3.1.1.111, 3.1.1.32
   H2O, water + Phosphatidylserine + 0.0316292 prot_Q7Y220 → Fatty acid + 2-Acyl-sn-glycero-3-phosphoserine  (chloroplast)
   Genes: AT3G61680
   Note: Evidence and GPR from Uniprot or BRENDA

55. 3-sn-phosphatidyl-L-serine sn-1 acylhydrolase (R04034_EXP_5), EC 3.1.1.111, 3.1.1.32
   H2O, water + Phosphatidylserine + 0.0322063 prot_Q940L4 → Fatty acid + 2-Acyl-sn-glycero-3-phosphoserine  (chloroplast)
   Genes: AT3G62590
   Note: Evidence and GPR from Uniprot or BRENDA